YL27 (AGStecher/OMM12-Resource): PWY-8279
Organism: an organism or community that the file does not name
73 reactions and 7 genes.

reaction | equation | compartment | EC | gene rule | PMID
Butanoate:CoA ligase (AMP-forming) | ATP + CoA + Butyrate => H+ + AMP + PPi + Butyryl-CoA | cytosol | 6.2.1.2, 6.2.1.3 | QQR07952_1 | -
Palmitate:CoA ligase (AMP-forming) | ATP + CoA + Palmitate => H+ + AMP + PPi + Palmitoyl-CoA | cytosol | 6.2.1.2, 6.2.1.3 | QQR07952_1 | -
FACOAL140(ISO) | ATP + CoA + fa1 => AMP + PPi + fa1coa | cytosol | 6.2.1.2, 6.2.1.3 | QQR07952_1 | -
FACOAL150(anteiso) | ATP + CoA + fa4 => AMP + PPi + fa4coa | cytosol | 6.2.1.2, 6.2.1.3 | QQR07952_1 | -
FACOAL150(ISO) | ATP + CoA + fa3 => AMP + PPi + fa3coa | cytosol | 6.2.1.2, 6.2.1.3 | QQR07952_1 | -
FACOAL160(ISO) | ATP + CoA + fa6 => AMP + PPi + fa6coa | cytosol | 6.2.1.2, 6.2.1.3 | QQR07952_1 | -
FACOAL170(anteiso) | ATP + CoA + fa12 => AMP + PPi + fa12coa | cytosol | 6.2.1.2, 6.2.1.3 | QQR07952_1 | -
FACOAL170(ISO) | ATP + CoA + fa11 => AMP + PPi + fa11coa | cytosol | 6.2.1.2, 6.2.1.3 | QQR07952_1 | -
(3R)-3-Hydroxybutanoyl-[acyl-carrier-protein] hydro-lyase | (R)-3-Hydroxybutanoyl-[acyl-carrier protein] => H2O + But-2-enoyl-[acyl-carrier protein] | cytosol | 4.2.1.59, 4.2.1.58, 4.2.1.60, 4.2.1.61 | QQR08901_1 | -
3-hydroxyacyl-[acyl-carrier-protein] dehydratase (n-C4:0) | (R)-3-Hydroxyacyl-[acyl-carrier protein] <=> H2O + But-2-enoyl-[acyl-carrier protein] | cytosol | 4.2.1.59, 4.2.1.58, 4.2.1.60, 4.2.1.61 | QQR08901_1 | -
(3R)-3-Hydroxybutanoyl-[acyl-carrier-protein] hydro-lyase | D-3-Hydroxyhexanoyl-[acp] <=> H2O + (2E)-Hexenoyl-[acp] | cytosol | 4.2.1.59, 4.2.1.58, 4.2.1.60, 4.2.1.61 | QQR07952_1 or QQR08847_1 or QQR08901_1 | -
Hexanoyl-[acyl-carrier protein]:oxoacyl- and enoyl-reducing and thioester-hydrolysing) | H+ + NADPH + (2E)-Hexenoyl-[acp] => NADP + Hexanoyl-ACP | cytosol | 2.3.1.86, 2.3.1.85 | QQR08847_1 | -
hexanoyl-[acyl-carrier protein]:malonyl-[acyl-carrier-protein] C-acyltransferase (decarboxylating) | H+ + Hexanoyl-ACP + Malonyl-acyl-carrierprotein- => CO2 + 3-oxooctanoyl-acp + ACP | cytosol | 2.3.1.86 | QQR07952_1 or QQR08580_1 or QQR08847_1 or QQR08915_1 or QQR09301_1 | -
(3R)-3-Hydroxypalmitoyl-[acyl-carrier-protein] hydro-lyase | R-3-hydroxypalmitoyl-acyl-carrierprotein- <=> H2O + (2E)-Hexadecenoyl-[acp] | cytosol | 4.2.1.59, 4.2.1.58, 4.2.1.60, 4.2.1.61 | QQR07952_1 or QQR08847_1 or QQR08901_1 | -
(3R)-3-Hydroxybutanoyl-[acyl-carrier-protein] hydro-lyase | (R)-3-Hydroxydecanoyl-[acyl-carrier protein] <=> H2O + (2E)-Decenoyl-[acp] | cytosol | 4.2.1.59, 4.2.1.58, 4.2.1.60, 4.2.1.61 | QQR07952_1 or QQR08847_1 or QQR08901_1 | -
(3R)-3-Hydroxybutanoyl-[acyl-carrier-protein] hydro-lyase | (R)-3-Hydroxyoctanoyl-[acyl-carrier protein] => H2O + (2E)-Octenoyl-[acp] | cytosol | 4.2.1.59, 4.2.1.58, 4.2.1.60, 4.2.1.61 | QQR07952_1 or QQR08847_1 or QQR08901_1 | -
Octanoyl-[acyl-carrier protein]:malonyl-CoA C-acyltransferase(decarboxylating, oxoacyl- and enoyl-reducing and thioester-hydrolysing) | H+ + NADPH + (2E)-Octenoyl-[acp] => NADP + Octanoyl-ACP | cytosol | 2.3.1.86, 2.3.1.85 | QQR08847_1 | -
Octanoyl-[acyl-carrier protein]:malonyl-[acyl-carrier-protein] C-acyltransferase (decarboxylating) | H+ + Octanoyl-ACP + Malonyl-acyl-carrierprotein- => CO2 + 3-oxodecanoyl-acp + ACP | cytosol | 2.3.1.86 | QQR07952_1 or QQR08580_1 or QQR08847_1 or QQR08915_1 or QQR09301_1 | -
fatty-acyl-ACP hydrolase | H2O + Octanoyl-ACP => H+ + ACP + octanoate | cytosol | 3.1.2.14 | - | -
octanoyl-CoA ligase | ATP + CoA + octanoate => H+ + AMP + PPi + Octanoyl-CoA | cytosol | 6.2.1.2, 6.2.1.3 | QQR07952_1 | -
(3R)-3-Hydroxypalmitoyl-[acyl-carrier-protein] hydro-lyase | HMA <=> H2O + (2E)-Tetradecenoyl-[acp] | cytosol | 4.2.1.59, 4.2.1.58, 4.2.1.60, 4.2.1.61 | QQR07952_1 or QQR08847_1 or QQR08901_1 | -
Tetradecanoyl-[acyl-carrier protein]:malonyl-[acyl-carrier-protein] C-acyltransferase (decarboxylating) | H+ + Myristoyl-ACP + Malonyl-acyl-carrierprotein- => CO2 + 3-oxohexadecanoyl-acp + ACP | cytosol | 2.3.1.86 | QQR07952_1 or QQR08580_1 or QQR08847_1 or QQR08915_1 or QQR09301_1 | -
butyryl-[acyl-carrier protein]:malonyl-[acyl-carrier-protein] C-acyltransferase (decarboxylating) | H+ + Butyryl-ACP + Malonyl-acyl-carrierprotein- => CO2 + 3-Oxohexanoyl-[acp] + ACP | cytosol | 2.3.1.86 | QQR07952_1 or QQR08580_1 or QQR08847_1 or QQR08915_1 or QQR09301_1 | -
Decanoyl-[acyl-carrier protein]:malonyl-[acyl-carrier-protein] C-acyltransferase (decarboxylating) | H+ + Decanoyl-ACP + Malonyl-acyl-carrierprotein- => CO2 + 3-oxododecanoyl-acp + ACP | cytosol | 2.3.1.86 | QQR07952_1 or QQR08580_1 or QQR08847_1 or QQR08915_1 or QQR09301_1 | -
Dodecanoyl-[acyl-carrier protein]: malonyl-CoA C-acyltransferase(decarboxylating, oxoacyl- and enoyl-reducing and thioester-hydrolysing) | H+ + NADPH + (2E)-Dodecenoyl-[acp] => NADP + Dodecanoyl-ACP | cytosol | 2.3.1.86, 2.3.1.85 | QQR08847_1 | -
dodecanoyl-[acyl-carrier-protein]:malonyl-[acyl-carrier-protein] C-acyltransferase (decarboxylating) | H+ + Dodecanoyl-ACP + Malonyl-acyl-carrierprotein- => CO2 + 3-oxotetradecanoyl-acp + ACP | cytosol | 2.3.1.86 | QQR07952_1 or QQR08580_1 or QQR08847_1 or QQR08915_1 or QQR09301_1 | -
Dodecanoyl-[acyl-carrier-protein] hydrolase | H2O + Dodecanoyl-ACP => H+ + ACP + ddca | cytosol | 3.1.2.21 | QQR09488_1 | -
acyl-coenzyme A ligase | ATP + CoA + ddca => H+ + AMP + PPi + Lauroyl-CoA | cytosol | 6.2.1.2, 6.2.1.3 | QQR07952_1 | -
(3R)-3-Hydroxypalmitoyl-[acyl-carrier protein] hydro-lyase | R-3-hydroxypalmitoyl-acyl-carrierprotein- <=> H2O + 2-Hexadecenoyl-[acyl-carrier protein] | cytosol | 4.2.1.59, 4.2.1.58, 4.2.1.60, 4.2.1.61 | QQR08901_1 | -
3-hydroxyacyl-[acyl-carrier-protein] dehydratase (n-C12:1) | (R)-3-hydroxy-cis-dodec-5-enoyl-[acyl-carrier protein] => H2O + trans-3-cis-5-dodecenoyl-[acyl-carrier protein] | cytosol | 4.2.1.59, 4.2.1.58, 4.2.1.60, 4.2.1.61 | QQR08901_1 | -
3-hydroxyacyl-[acyl-carrier-protein] dehydratase (n-C14:1) | (R)-3-hydroxy-cis-myristol-7-eoyl-[acyl-carrier protein] => H2O + trans-3-cis-7-myristoleoyl-[acyl-carrier protein] | cytosol | 4.2.1.59, 4.2.1.58, 4.2.1.60, 4.2.1.61 | QQR08901_1 | -
3-hydroxyacyl-[acyl-carrier-protein] dehydratase (n-C16:1) | (R)-3-hydroxy-cis-palm-9-eoyl-[acyl-carrier protein] => H2O + trans-3-cis-9-palmitoleoyl-[acyl-carrier protein] | cytosol | 4.2.1.59, 4.2.1.58, 4.2.1.60, 4.2.1.61 | QQR08901_1 | -
3-hydroxyacyl-[acyl-carrier-protein] dehydratase (n-C18:0) | R-3-Hydroxyoctadecanoyl-acyl-carrierprotein- => H2O + trans-octadec-2-enoyl-[acyl-carrier protein] | cytosol | 4.2.1.59, 4.2.1.58, 4.2.1.60, 4.2.1.61 | QQR08901_1 | -
3-hydroxyacyl-[acyl-carrier-protein] dehydratase (n-C18:1) | (R)-3-hydroxy-cis-vacc-11-enoyl-[acyl-carrier protein] => H2O + trans-3-cis-11-vacceoyl-[acyl-carrier protein] | cytosol | 4.2.1.59, 4.2.1.58, 4.2.1.60, 4.2.1.61 | QQR08901_1 | -
3-oxoacyl-[acyl-carrier-protein] synthase (n-C12:1) | H+ + Malonyl-acyl-carrierprotein- + cis-dec-3-enoyl-[acyl-carrier protein] => CO2 + ACP + 3-oxo-cis-dodec-5-enoyl-[acyl-carrier protein] | cytosol | 2.3.1.179, 2.3.1.41 | QQR08580_1 or QQR09301_1 | -
3-oxoacyl-[acyl-carrier-protein] synthase (n-C14:1) | H+ + Malonyl-acyl-carrierprotein- + cis-dodec-5-enoyl-[acyl-carrier protein] => CO2 + ACP + 3-oxo-cis-myristol-7-eoyl-[acyl-carrier protein] | cytosol | 2.3.1.179, 2.3.1.41 | QQR08580_1 or QQR09301_1 | -
3-oxoacyl-[acyl-carrier-protein] synthase (n-C16:1) | H+ + Malonyl-acyl-carrierprotein- + Tetradecenoyl-ACP => CO2 + ACP + 3-oxo-cis-palm-9-eoyl-[acyl-carrier protein] | cytosol | 2.3.1.179, 2.3.1.41 | QQR08580_1 or QQR09301_1 | -
3-oxoacyl-[acyl-carrier-protein] synthase (n-C18:0) | H+ + Malonyl-acyl-carrierprotein- + Palmitoyl-ACP => CO2 + ACP + 3-Oxooctadecanoyl-[acyl-carrier protein] | cytosol | 2.3.1.179, 2.3.1.41 | QQR08580_1 or QQR09301_1 | -
3-oxoacyl-[acyl-carrier-protein] synthase (n-C18:1) | H+ + Malonyl-acyl-carrierprotein- + Hexadecenoyl-ACP => CO2 + ACP + 3-oxo-cis-vacc-11-enoyl-[acyl-carrier protein] | cytosol | 2.3.1.179, 2.3.1.41 | QQR08580_1 or QQR09301_1 | -
fatty-acyl-ACP hydrolase | H2O + Decanoyl-ACP => H+ + ACP + Decanoate | cytosol | 3.1.2.14 | - | -
fatty-acid--CoA ligase (decanoate), peroxisomal | ATP + CoA + Decanoate => H+ + AMP + PPi + Decanoyl-CoA | cytosol | 6.2.1.2, 6.2.1.3 | QQR07952_1 | -
fatty-acyl-ACP hydrolase | H2O + Myristoyl-ACP => H+ + ACP + Myristic acid | cytosol | 3.1.2.14 | - | -
acyl-coenzyme A ligase | ATP + CoA + Myristic acid => H+ + AMP + PPi + Myristoyl-CoA | cytosol | 6.2.1.2, 6.2.1.3 | QQR07952_1 | -
fatty-acid-CoA ligase (decanoate transport via vectoral Co-A coupling) | ATP [cytosol] + CoA [cytosol] + H+ [extracellular space] + Decanoate [extracellular space] => 2 H+ [cytosol] + AMP [cytosol] + PPi [cytosol] + Decanoyl-CoA [cytosol] | several | 6.2.1.2, 6.2.1.3 | QQR07952_1 | -
fatty-acid-CoA ligase (dodecanoate transport via vectoral Co-A coupling) | ATP [cytosol] + CoA [cytosol] + H+ [extracellular space] + ddca [extracellular space] => 2 H+ [cytosol] + AMP [cytosol] + PPi [cytosol] + Lauroyl-CoA [cytosol] | several | 6.2.1.2, 6.2.1.3 | QQR07952_1 | -
fatty-acid-CoA ligase (tetradecanoate transport via vectoral Co-A coupling) | ATP [cytosol] + CoA [cytosol] + H+ [extracellular space] + Myristic acid [extracellular space] => 2 H+ [cytosol] + AMP [cytosol] + PPi [cytosol] + Myristoyl-CoA [cytosol] | several | 6.2.1.2, 6.2.1.3 | QQR07952_1 | -
fatty-acid-CoA ligase (tetradecenoate transport via vectoral Co-A coupling) | ATP [cytosol] + CoA [cytosol] + H+ [extracellular space] + tetradecenoate [extracellular space] => H+ [cytosol] + AMP [cytosol] + PPi [cytosol] + Tetradecenoyl-CoA [cytosol] | several | 6.2.1.2, 6.2.1.3 | QQR07952_1 | -
fatty-acid-CoA ligase (hexadecanoate transport via vectoral Co-A coupling) | ATP [cytosol] + CoA [cytosol] + H+ [extracellular space] + Palmitate [extracellular space] => 2 H+ [cytosol] + AMP [cytosol] + PPi [cytosol] + Palmitoyl-CoA [cytosol] | several | 6.2.1.2, 6.2.1.3 | QQR07952_1 | -
fatty-acid-CoA ligase (hexadecenoate transport via vectoral Co-A coupling) | ATP [cytosol] + CoA [cytosol] + H+ [extracellular space] + hexadecenoate [extracellular space] => H+ [cytosol] + AMP [cytosol] + PPi [cytosol] + Hexadecenoyl-CoA [cytosol] | several | 6.2.1.2, 6.2.1.3 | QQR07952_1 | -
fatty-acid-CoA ligase (octadecanoate transport via vectoral Co-A coupling) | ATP [cytosol] + CoA [cytosol] + H+ [extracellular space] + ocdca [extracellular space] => 2 H+ [cytosol] + AMP [cytosol] + PPi [cytosol] + strcoa [cytosol] | several | 6.2.1.2, 6.2.1.3 | QQR07952_1 | -
fatty-acid-CoA ligase (octadecenoate transport via vectoral Co-A coupling) | ATP [cytosol] + CoA [cytosol] + H+ [extracellular space] + octadecenoate [extracellular space] => H+ [cytosol] + AMP [cytosol] + PPi [cytosol] + Octadecenoyl-CoA [cytosol] | several | 6.2.1.2, 6.2.1.3 | QQR07952_1 | -
fatty-acid-CoA ligase (hexanoate transport via vectoral Co-A coupling) | ATP [cytosol] + CoA [cytosol] + H+ [extracellular space] + Hexanoate [extracellular space] => 2 H+ [cytosol] + AMP [cytosol] + PPi [cytosol] + Hexanoyl-CoA [cytosol] | several | 6.2.1.2, 6.2.1.3 | QQR07952_1 | -
fatty-acid-CoA ligase (octanoate transport via vectoral Co-A coupling) | ATP [cytosol] + CoA [cytosol] + H+ [extracellular space] + octanoate [extracellular space] => 2 H+ [cytosol] + AMP [cytosol] + PPi [cytosol] + Octanoyl-CoA [cytosol] | several | 6.2.1.2, 6.2.1.3 | QQR07952_1 | -
fatty-acid--CoA ligase (octadecynoate) | ATP + CoA + octadecynoate => AMP + PPi + Octadecynoyl-CoA | cytosol | 6.2.1.2, 6.2.1.3 | QQR07952_1 | -
fatty-acyl-ACP hydrolase | H2O + Octadecanoyl-ACP => H+ + ACP + ocdca | cytosol | 3.1.2.14 | - | -
acyl-coenzyme A ligase | ATP + CoA + ocdca => H+ + AMP + PPi + strcoa | cytosol | 6.2.1.2, 6.2.1.3 | QQR07952_1 | -
fatty-acid--CoA ligase (Iso-C16:1) | ATP + CoA + Fatty acid (Iso-C16:1) <=> H+ + AMP + PPi + Iso-C16:1 CoA | cytosol | 6.2.1.2, 6.2.1.3 | QQR07952_1 | -
fatty-acid--CoA ligase (anteiso-C17:1) | ATP + CoA + Fatty acid (Anteiso-C17:1) <=> H+ + AMP + PPi + Anteiso-C17:1 CoA | cytosol | 6.2.1.2, 6.2.1.3 | QQR07952_1 | -
fatty-acid--CoA ligase (Iso-C17:1) | ATP + CoA + Fatty acid (Iso-C17:1) <=> H+ + AMP + PPi + Iso-C17:1 CoA | cytosol | 6.2.1.2, 6.2.1.3 | QQR07952_1 | -
fatty-acid--CoA ligase (Iso-C14:0) | ATP + CoA + fa1 => AMP + PPi + Iso-C14:0 CoA | cytosol | 6.2.1.2, 6.2.1.3 | QQR07952_1 | -
fatty-acid--CoA ligase (anteiso-C15:0) | ATP + CoA + fa4 => AMP + PPi + Anteiso-C15:0 CoA | cytosol | 6.2.1.2, 6.2.1.3 | QQR07952_1 | -
fatty-acid--CoA ligase (Iso-C15:0) | ATP + CoA + fa3 => AMP + PPi + Iso-C15:0 CoA | cytosol | 6.2.1.2, 6.2.1.3 | QQR07952_1 | -
fatty-acid--CoA ligase (Iso-C16:0) | ATP + CoA + fa6 => AMP + PPi + Iso-C16:0 CoA | cytosol | 6.2.1.2, 6.2.1.3 | QQR07952_1 | -
fatty-acid--CoA ligase (Iso-C17:0) | ATP + CoA + fa11 => AMP + PPi + Iso-C17:0 CoA | cytosol | 6.2.1.2, 6.2.1.3 | QQR07952_1 | -
acyl coa transferase (c18:1(c9)) | ATP + CoA + Oleate => H+ + AMP + PPi + cis-octadec-9-enoyl-coa | cytosol | 6.2.1.2, 6.2.1.3 | QQR07952_1 | -
b-ketoacyl synthetase (Iso-C14:0) | 12 H+ + 8 NADPH + 4 Malonyl-acyl-carrierprotein- + Iso-C6:0 ACP => 4 CO2 + 4 H2O + 8 NADP + 4 ACP + Iso-C14:0 ACP | cytosol | 2.3.1.179, 2.3.1.41 | QQR08580_1 or QQR09301_1 | -
b-ketoacyl synthetase (Iso-C15:0) | 12 H+ + 8 NADPH + 4 Malonyl-acyl-carrierprotein- + Iso-C7:0 ACP => 4 CO2 + 4 H2O + 8 NADP + 4 ACP + iso-C15:0 ACP | cytosol | 2.3.1.179, 2.3.1.41 | QQR08580_1 or QQR09301_1 | -
b-ketoacyl synthetase (C15:0) | 15 H+ + 10 NADPH + 5 Malonyl-acyl-carrierprotein- + Fatty Acid (n-C5:0 ACP) => 5 CO2 + 5 H2O + 10 NADP + 5 ACP + pentadecanoyl-ACP (n-C15:0ACP) | cytosol | 2.3.1.179, 2.3.1.41 | QQR08580_1 or QQR09301_1 | -
b-ketoacyl synthetase (Iso-C16:0) | 15 H+ + 10 NADPH + 5 Malonyl-acyl-carrierprotein- + Iso-C6:0 ACP => 5 CO2 + 5 H2O + 10 NADP + 5 ACP + Iso-C16:0 ACP | cytosol | 2.3.1.179, 2.3.1.41 | QQR08580_1 or QQR09301_1 | -
b-ketoacyl synthetase (C17:0) | 18 H+ + 12 NADPH + 6 Malonyl-acyl-carrierprotein- + Fatty Acid (n-C5:0 ACP) => 6 CO2 + 6 H2O + 12 NADP + 6 ACP + heptadecanoyl-ACP (n-C17:0ACP) | cytosol | 2.3.1.179, 2.3.1.41 | QQR08580_1 or QQR09301_1 | -
MALONYL-ACPDECARBOX-RXN | H+ + Malonyl-acyl-carrierprotein- => CO2 + Acetyl-ACP | cytosol | 2.3.1.179, 2.3.1.41 | QQR08580_1 or QQR09301_1 | -
Acyl-[acyl-carrier-protein]:malonyl-[acyl-carrier-protein] C-acyltransferase (decarboxylating) | H+ + Malonyl-acyl-carrierprotein- + Acetyl-ACP => CO2 + Acetoacetyl-ACP + ACP | cytosol | 2.3.1.86 | QQR07952_1 or QQR08580_1 or QQR08847_1 or QQR08915_1 or QQR09301_1 | -
RXN-9548 | H2O + Stearoyl-[acyl-carrier protein] => H+ + ACP + ocdca | cytosol | 3.1.2.14 | - | -

Genes: QQR07952_1, QQR08901_1, QQR08847_1, QQR08580_1, QQR08915_1, QQR09301_1, QQR09488_1